Gut microbiome atlas model msp_0053: Citrate cycle (TCA cycle)
Organism: [Eubacterium] siraeum (metagenomic species pangenome msp_0053)
9 reactions.
The model file names no subsystems; reactions are grouped by the subsystem or pathway that their identifiers have in BiGG, VMH, KEGG or MetaCyc, so a group may be only a fragment of its pathway.

- H+ + Oxalosuccinate -> CO2 + 2-Oxoglutarate in the cytosol. Oxalosuccinate:NADP+ oxidoreductase (decarboxylating) (EC 1.1.1.42), no gene assigned.
- CoA + 2-Oxoglutarate + 2 Oxidizedferredoxin -> CO2 + 2 H+ + Succinyl-CoA + 2 Reducedferredoxin in the cytosol. 2-oxoglutarate:ferredoxin oxidoreductase (decarboxylating) (EC 1.2.7.3), no gene assigned.
- H2O + Acetyl-CoA + Oxaloacetate -> CoA + H+ + Citrate in the cytosol. Citrate oxaloacetate-lyase ((pro-3S)-CH2COO- -> acetyl-CoA) (EC 2.3.3.1, 2.3.3.3, 4.1.3.7), no gene assigned.
- Citrate <-> H2O + cis-Aconitate in the cytosol. citrate hydro-lyase (EC 4.2.1.3, 4.2.1.4), no gene assigned.
- Isocitrate <-> H2O + cis-Aconitate in the cytosol. isocitrate hydro-lyase (EC 4.2.1.3), no gene assigned.
- L-Malate <-> H2O + Fumarate in the cytosol. (S)-Malate hydro-lyase (EC 4.2.1.2), no gene assigned.
- Succinate + Q <-> Fumarate + QH2 in the cytosol. Succinate:ubiquinone oxidoreductase (EC 1.3.5.1), no gene assigned.
- NADPH + H+ + Oxalosuccinate -> NADP + Isocitrate in the cytosol. Isocitrate:NADP+ oxidoreductase (decarboxylating) (EC 1.1.1.42), no gene assigned.
- NAD + Isocitrate -> NADH + CO2 + 2-Oxoglutarate in the cytosol. Isocitrate:NAD+ oxidoreductase (decarboxylating) (EC 1.1.1.41, 1.1.1.286), no gene assigned.